A KEGG organism pathway
Organism: Muscardinus avellanarius (hazel dormouse)
Derived from the reference map by orthology, which does not show that the pathway is active here.
Only part of this genome's gene assignments is listed here. (part 1 of 6)

Reaction sequence 1:
1) Acetyl-[acyl-carrier protein] + Malonyl-[acyl-carrier protein] <=> Acetoacetyl-[acp]. Acetyl-[acyl-carrier protein] + Malonyl-[acyl-carrier protein] <=> Acetoacetyl-[acp] + CO2 + Acyl-carrier protein (R04355, EC 2.3.1.179, 2.3.1.85). Catalysed by fatty acid synthase, animal type: FASN (308274969); 3-oxoacyl-[acyl-carrier-protein] synthase II: OXSM (308276450).
2) Acetoacetyl-[acp] <=> (3R)-3-Hydroxybutanoyl-[acyl-carrier protein]. (3R)-3-Hydroxybutanoyl-[acyl-carrier protein] + NADP+ <=> Acetoacetyl-[acp] + NADPH + H+ (R04533, EC 2.3.1.85). Catalysed by fatty acid synthase, animal type: FASN.
3) (3R)-3-Hydroxybutanoyl-[acyl-carrier protein] <=> But-2-enoyl-[acyl-carrier protein]. (3R)-3-Hydroxybutanoyl-[acyl-carrier protein] <=> But-2-enoyl-[acyl-carrier protein] + H2O (R04428, EC 2.3.1.85). Catalysed by fatty acid synthase, animal type: FASN.
4) But-2-enoyl-[acyl-carrier protein] <=> Butyryl-[acp]. Butyryl-[acp] + NADP+ <=> But-2-enoyl-[acyl-carrier protein] + NADPH + H+ (R04430, EC 2.3.1.85). Catalysed by fatty acid synthase, animal type: FASN.
5) Butyryl-[acp] + Malonyl-[acyl-carrier protein] <=> 3-Oxohexanoyl-[acp]. Butyryl-[acp] + Malonyl-[acyl-carrier protein] <=> 3-Oxohexanoyl-[acp] + CO2 + Acyl-carrier protein (R04952, EC 2.3.1.179, 2.3.1.85). Catalysed by fatty acid synthase, animal type: FASN; 3-oxoacyl-[acyl-carrier-protein] synthase II: OXSM.
6) 3-Oxohexanoyl-[acp] <=> (3R)-3-Hydroxyhexanoyl-[acyl-carrier protein]. (3R)-3-Hydroxyhexanoyl-[acyl-carrier protein] + NADP+ <=> 3-Oxohexanoyl-[acp] + NADPH + H+ (R04953, EC 2.3.1.85). Catalysed by fatty acid synthase, animal type: FASN.
7) (3R)-3-Hydroxyhexanoyl-[acyl-carrier protein] <=> trans-Hex-2-enoyl-[acp]. (3R)-3-Hydroxyhexanoyl-[acyl-carrier protein] <=> trans-Hex-2-enoyl-[acp] + H2O (R04954, EC 2.3.1.85). Catalysed by fatty acid synthase, animal type: FASN.
8) trans-Hex-2-enoyl-[acp] <=> Hexanoyl-[acp]. Hexanoyl-[acp] + NADP+ <=> trans-Hex-2-enoyl-[acp] + NADPH + H+ (R04956, EC 2.3.1.85). Catalysed by fatty acid synthase, animal type: FASN.
9) Hexanoyl-[acp] + Malonyl-[acyl-carrier protein] <=> 3-Oxooctanoyl-[acp]. Hexanoyl-[acp] + Malonyl-[acyl-carrier protein] <=> 3-Oxooctanoyl-[acp] + CO2 + Acyl-carrier protein (R04957, EC 2.3.1.179, 2.3.1.85). Catalysed by fatty acid synthase, animal type: FASN; 3-oxoacyl-[acyl-carrier-protein] synthase II: OXSM.
10) 3-Oxooctanoyl-[acp] <=> (3R)-3-Hydroxyoctanoyl-[acyl-carrier protein]. (3R)-3-Hydroxyoctanoyl-[acyl-carrier protein] + NADP+ <=> 3-Oxooctanoyl-[acp] + NADPH + H+ (R04536, EC 2.3.1.85). Catalysed by fatty acid synthase, animal type: FASN.
11) (3R)-3-Hydroxyoctanoyl-[acyl-carrier protein] <=> trans-Oct-2-enoyl-[acp]. (3R)-3-Hydroxyoctanoyl-[acyl-carrier protein] <=> trans-Oct-2-enoyl-[acp] + H2O (R04537, EC 2.3.1.85). Catalysed by fatty acid synthase, animal type: FASN.
12) trans-Oct-2-enoyl-[acp] <=> Octanoyl-[acp]. Octanoyl-[acp] + NADP+ <=> trans-Oct-2-enoyl-[acp] + NADPH + H+ (R04959, EC 2.3.1.85). Catalysed by fatty acid synthase, animal type: FASN.
13) Octanoyl-[acp] + Malonyl-[acyl-carrier protein] <=> 3-Oxodecanoyl-[acp]. Octanoyl-[acp] + Malonyl-[acyl-carrier protein] <=> 3-Oxodecanoyl-[acp] + CO2 + Acyl-carrier protein (R04960, EC 2.3.1.179, 2.3.1.85). Catalysed by fatty acid synthase, animal type: FASN; 3-oxoacyl-[acyl-carrier-protein] synthase II: OXSM.
14) 3-Oxodecanoyl-[acp] <=> (3R)-3-Hydroxydecanoyl-[acyl-carrier protein]. (3R)-3-Hydroxydecanoyl-[acyl-carrier protein] + NADP+ <=> 3-Oxodecanoyl-[acp] + NADPH (R04534, EC 2.3.1.85). Catalysed by fatty acid synthase, animal type: FASN.
15) (3R)-3-Hydroxydecanoyl-[acyl-carrier protein] <=> trans-Dec-2-enoyl-[acp]. (3R)-3-Hydroxydecanoyl-[acyl-carrier protein] <=> trans-Dec-2-enoyl-[acp] + H2O (R04535, EC 2.3.1.85). Catalysed by fatty acid synthase, animal type: FASN.
16) trans-Dec-2-enoyl-[acp] <=> Decanoyl-[acp]. Decanoyl-[acp] + NADP+ <=> trans-Dec-2-enoyl-[acp] + NADPH + H+ (R04962, EC 2.3.1.85). Catalysed by fatty acid synthase, animal type: FASN.
17) Decanoyl-[acp] + Malonyl-[acyl-carrier protein] <=> 3-Oxododecanoyl-[acp]. Decanoyl-[acp] + Malonyl-[acyl-carrier protein] <=> 3-Oxododecanoyl-[acp] + CO2 + Acyl-carrier protein (R04963, EC 2.3.1.179, 2.3.1.85). Catalysed by fatty acid synthase, animal type: FASN; 3-oxoacyl-[acyl-carrier-protein] synthase II: OXSM.
18) 3-Oxododecanoyl-[acp] <=> (3R)-3-Hydroxydodecanoyl-[acyl-carrier protein]. (3R)-3-Hydroxydodecanoyl-[acyl-carrier protein] + NADP+ <=> 3-Oxododecanoyl-[acp] + NADPH + H+ (R04964, EC 2.3.1.85). Catalysed by fatty acid synthase, animal type: FASN.
19) (3R)-3-Hydroxydodecanoyl-[acyl-carrier protein] <=> trans-Dodec-2-enoyl-[acp]. (3R)-3-Hydroxydodecanoyl-[acyl-carrier protein] <=> trans-Dodec-2-enoyl-[acp] + H2O (R04965, EC 2.3.1.85). Catalysed by fatty acid synthase, animal type: FASN.
20) trans-Dodec-2-enoyl-[acp] <=> Dodecanoyl-[acyl-carrier protein]. Dodecanoyl-[acyl-carrier protein] + NADP+ <=> trans-Dodec-2-enoyl-[acp] + NADPH + H+ (R04725, EC 2.3.1.85). Catalysed by fatty acid synthase, animal type: FASN.
21) Dodecanoyl-[acyl-carrier protein] + Malonyl-[acyl-carrier protein] <=> 3-Oxotetradecanoyl-[acp]. Dodecanoyl-[acyl-carrier protein] + Malonyl-[acyl-carrier protein] <=> 3-Oxotetradecanoyl-[acp] + CO2 + Acyl-carrier protein (R04726, EC 2.3.1.179, 2.3.1.85). Catalysed by fatty acid synthase, animal type: FASN; 3-oxoacyl-[acyl-carrier-protein] synthase II: OXSM.
22) 3-Oxotetradecanoyl-[acp] <=> (3R)-3-Hydroxytetradecanoyl-[acyl-carrier protein]. (3R)-3-Hydroxytetradecanoyl-[acyl-carrier protein] + NADP+ <=> 3-Oxotetradecanoyl-[acp] + NADPH + H+ (R04566, EC 2.3.1.85). Catalysed by fatty acid synthase, animal type: FASN.
23) (3R)-3-Hydroxytetradecanoyl-[acyl-carrier protein] <=> trans-Tetradec-2-enoyl-[acp]. (3R)-3-Hydroxytetradecanoyl-[acyl-carrier protein] <=> trans-Tetradec-2-enoyl-[acp] + H2O (R04568, EC 2.3.1.85). Catalysed by fatty acid synthase, animal type: FASN.
24) trans-Tetradec-2-enoyl-[acp] <=> Tetradecanoyl-[acp]. Tetradecanoyl-[acp] + NADP+ <=> trans-Tetradec-2-enoyl-[acp] + NADPH + H+ (R04967, EC 2.3.1.85). Catalysed by fatty acid synthase, animal type: FASN.
25) Tetradecanoyl-[acp] + Malonyl-[acyl-carrier protein] <=> 3-Oxohexadecanoyl-[acp]. Tetradecanoyl-[acp] + Malonyl-[acyl-carrier protein] <=> 3-Oxohexadecanoyl-[acp] + CO2 + Acyl-carrier protein (R04968, EC 2.3.1.179, 2.3.1.85). Catalysed by fatty acid synthase, animal type: FASN; 3-oxoacyl-[acyl-carrier-protein] synthase II: OXSM.
26) 3-Oxohexadecanoyl-[acp] <=> (3R)-3-Hydroxypalmitoyl-[acyl-carrier protein]. (3R)-3-Hydroxypalmitoyl-[acyl-carrier protein] + NADP+ <=> 3-Oxohexadecanoyl-[acp] + NADPH + H+ (R04543, EC 2.3.1.85). Catalysed by fatty acid synthase, animal type: FASN.
27) (3R)-3-Hydroxypalmitoyl-[acyl-carrier protein] <=> trans-Hexadec-2-enoyl-[acp]. (3R)-3-Hydroxypalmitoyl-[acyl-carrier protein] <=> trans-Hexadec-2-enoyl-[acp] + H2O (R04544, EC 2.3.1.85). Catalysed by fatty acid synthase, animal type: FASN.
28) trans-Hexadec-2-enoyl-[acp] <=> Hexadecanoyl-[acp]. Hexadecanoyl-[acp] + NADP+ <=> trans-Hexadec-2-enoyl-[acp] + NADPH + H+ (R04970, EC 2.3.1.85). Catalysed by fatty acid synthase, animal type: FASN.

Reaction sequence 2:
1) Palmitoyl-CoA <=> trans-Hexadec-2-enoyl-CoA. Palmitoyl-CoA + FAD <=> trans-Hexadec-2-enoyl-CoA + FADH2 (R01279, EC 1.3.3.6, 1.3.8.7). Catalysed by acyl-CoA oxidase: ACOX3 (308264473), ACOX1 (308274896); acyl-CoA dehydrogenase: ACADM (308260841).
2) trans-Hexadec-2-enoyl-CoA <=> (S)-3-Hydroxyhexadecanoyl-CoA. (S)-3-Hydroxyhexadecanoyl-CoA <=> trans-Hexadec-2-enoyl-CoA + H2O (R04738, EC 4.2.1.17). Catalysed by enoyl-CoA hydratase: ECHS1 (308262698); enoyl-CoA hydratase / 3-hydroxyacyl-CoA dehydrogenase / 3,2-trans-enoyl-CoA isomerase: EHHADH (308263810); enoyl-CoA hydratase / long-chain 3-hydroxyacyl-CoA dehydrogenase: HADHA (308273820).
3) (S)-3-Hydroxyhexadecanoyl-CoA <=> 3-Oxopalmitoyl-CoA. (S)-3-Hydroxyhexadecanoyl-CoA + NAD+ <=> 3-Oxopalmitoyl-CoA + NADH + H+ (R04737, EC 1.1.1.211, 1.1.1.35). Catalysed by enoyl-CoA hydratase / 3-hydroxyacyl-CoA dehydrogenase / 3,2-trans-enoyl-CoA isomerase: EHHADH; enoyl-CoA hydratase / long-chain 3-hydroxyacyl-CoA dehydrogenase: HADHA.
4) 3-Oxopalmitoyl-CoA <=> Tetradecanoyl-CoA + Acetyl-CoA. Tetradecanoyl-CoA + Acetyl-CoA <=> CoA + 3-Oxopalmitoyl-CoA (R03991, EC 2.3.1.16). Catalysed by acetyl-CoA acyltransferase 2: ACAA2 (308276088).
5) Tetradecanoyl-CoA <=> trans-Tetradec-2-enoyl-CoA. Tetradecanoyl-CoA + FAD <=> trans-Tetradec-2-enoyl-CoA + FADH2 (R03990, EC 1.3.3.6, 1.3.8.7). Catalysed by acyl-CoA oxidase: ACOX3, ACOX1; acyl-CoA dehydrogenase: ACADM.
6) trans-Tetradec-2-enoyl-CoA <=> (S)-3-Hydroxytetradecanoyl-CoA. (S)-3-Hydroxytetradecanoyl-CoA <=> trans-Tetradec-2-enoyl-CoA + H2O (R04740, EC 4.2.1.17). Catalysed by enoyl-CoA hydratase: ECHS1; enoyl-CoA hydratase / 3-hydroxyacyl-CoA dehydrogenase / 3,2-trans-enoyl-CoA isomerase: EHHADH; enoyl-CoA hydratase / long-chain 3-hydroxyacyl-CoA dehydrogenase: HADHA.
7) (S)-3-Hydroxytetradecanoyl-CoA <=> 3-Oxotetradecanoyl-CoA. (S)-3-Hydroxytetradecanoyl-CoA + NAD+ <=> 3-Oxotetradecanoyl-CoA + NADH (R04739, EC 1.1.1.211, 1.1.1.35). Catalysed by enoyl-CoA hydratase / 3-hydroxyacyl-CoA dehydrogenase / 3,2-trans-enoyl-CoA isomerase: EHHADH; enoyl-CoA hydratase / long-chain 3-hydroxyacyl-CoA dehydrogenase: HADHA.
8) 3-Oxotetradecanoyl-CoA <=> Lauroyl-CoA + Acetyl-CoA. Lauroyl-CoA + Acetyl-CoA <=> CoA + 3-Oxotetradecanoyl-CoA (R03858, EC 2.3.1.16). Catalysed by acetyl-CoA acyltransferase 2: ACAA2.
9) Lauroyl-CoA <=> 2-trans-Dodecenoyl-CoA. Lauroyl-CoA + FAD <=> 2-trans-Dodecenoyl-CoA + FADH2 (R03857, EC 1.3.3.6, 1.3.8.7). Catalysed by acyl-CoA oxidase: ACOX3, ACOX1; acyl-CoA dehydrogenase: ACADM.
10) 2-trans-Dodecenoyl-CoA <=> (S)-3-Hydroxydodecanoyl-CoA. (S)-3-Hydroxydodecanoyl-CoA <=> 2-trans-Dodecenoyl-CoA + H2O (R04170, EC 4.2.1.17). Catalysed by enoyl-CoA hydratase: ECHS1; enoyl-CoA hydratase / 3-hydroxyacyl-CoA dehydrogenase / 3,2-trans-enoyl-CoA isomerase: EHHADH; enoyl-CoA hydratase / long-chain 3-hydroxyacyl-CoA dehydrogenase: HADHA.
11) (S)-3-Hydroxydodecanoyl-CoA <=> 3-Oxododecanoyl-CoA. (S)-3-Hydroxydodecanoyl-CoA + NAD+ <=> 3-Oxododecanoyl-CoA + NADH + H+ (R04741, EC 1.1.1.211, 1.1.1.35). Catalysed by enoyl-CoA hydratase / 3-hydroxyacyl-CoA dehydrogenase / 3,2-trans-enoyl-CoA isomerase: EHHADH; enoyl-CoA hydratase / long-chain 3-hydroxyacyl-CoA dehydrogenase: HADHA.
12) 3-Oxododecanoyl-CoA <=> Decanoyl-CoA + Acetyl-CoA. Decanoyl-CoA + Acetyl-CoA <=> CoA + 3-Oxododecanoyl-CoA (R04742, EC 2.3.1.16). Catalysed by acetyl-CoA acyltransferase 2: ACAA2.
13) Decanoyl-CoA <=> trans-Dec-2-enoyl-CoA. Decanoyl-CoA + FAD <=> trans-Dec-2-enoyl-CoA + FADH2 (R04754, EC 1.3.3.6, 1.3.8.7). Catalysed by acyl-CoA oxidase: ACOX3, ACOX1; acyl-CoA dehydrogenase: ACADM.
14) trans-Dec-2-enoyl-CoA <=> (S)-Hydroxydecanoyl-CoA. (S)-Hydroxydecanoyl-CoA <=> trans-Dec-2-enoyl-CoA + H2O (R04744, EC 4.2.1.17). Catalysed by enoyl-CoA hydratase: ECHS1; enoyl-CoA hydratase / 3-hydroxyacyl-CoA dehydrogenase / 3,2-trans-enoyl-CoA isomerase: EHHADH; enoyl-CoA hydratase / long-chain 3-hydroxyacyl-CoA dehydrogenase: HADHA.
15) (S)-Hydroxydecanoyl-CoA <=> 3-Oxodecanoyl-CoA. (S)-Hydroxydecanoyl-CoA + NAD+ <=> 3-Oxodecanoyl-CoA + NADH + H+ (R04743, EC 1.1.1.211, 1.1.1.35). Catalysed by enoyl-CoA hydratase / 3-hydroxyacyl-CoA dehydrogenase / 3,2-trans-enoyl-CoA isomerase: EHHADH; enoyl-CoA hydratase / long-chain 3-hydroxyacyl-CoA dehydrogenase: HADHA.
16) 3-Oxodecanoyl-CoA <=> Octanoyl-CoA + Acetyl-CoA. Octanoyl-CoA + Acetyl-CoA <=> CoA + 3-Oxodecanoyl-CoA (R03778, EC 2.3.1.16). Catalysed by acetyl-CoA acyltransferase 2: ACAA2.
17) Octanoyl-CoA <=> trans-Oct-2-enoyl-CoA. Octanoyl-CoA + FAD <=> trans-Oct-2-enoyl-CoA + FADH2 (R03777, EC 1.3.3.6, 1.3.8.7). Catalysed by acyl-CoA oxidase: ACOX3, ACOX1; acyl-CoA dehydrogenase: ACADM.
18) trans-Oct-2-enoyl-CoA <=> (S)-3-Hydroxyoctanoyl-CoA. (S)-3-Hydroxyoctanoyl-CoA <=> trans-Oct-2-enoyl-CoA + H2O (R04746, EC 4.2.1.17). Catalysed by enoyl-CoA hydratase: ECHS1; enoyl-CoA hydratase / 3-hydroxyacyl-CoA dehydrogenase / 3,2-trans-enoyl-CoA isomerase: EHHADH; enoyl-CoA hydratase / long-chain 3-hydroxyacyl-CoA dehydrogenase: HADHA.
19) (S)-3-Hydroxyoctanoyl-CoA <=> 3-Oxooctanoyl-CoA. (S)-3-Hydroxyoctanoyl-CoA + NAD+ <=> 3-Oxooctanoyl-CoA + NADH + H+ (R04745, EC 1.1.1.211, 1.1.1.35). Catalysed by enoyl-CoA hydratase / 3-hydroxyacyl-CoA dehydrogenase / 3,2-trans-enoyl-CoA isomerase: EHHADH; enoyl-CoA hydratase / long-chain 3-hydroxyacyl-CoA dehydrogenase: HADHA.
20) 3-Oxooctanoyl-CoA <=> Hexanoyl-CoA + Acetyl-CoA. Hexanoyl-CoA + Acetyl-CoA <=> CoA + 3-Oxooctanoyl-CoA (R04747, EC 2.3.1.16). Catalysed by acetyl-CoA acyltransferase 2: ACAA2.
21) Hexanoyl-CoA <=> trans-Hex-2-enoyl-CoA. Hexanoyl-CoA + FAD <=> trans-Hex-2-enoyl-CoA + FADH2 (R04751, EC 1.3.3.6, 1.3.8.7). Catalysed by acyl-CoA oxidase: ACOX3, ACOX1; acyl-CoA dehydrogenase: ACADM.
22) trans-Hex-2-enoyl-CoA <=> (S)-Hydroxyhexanoyl-CoA. (S)-Hydroxyhexanoyl-CoA <=> trans-Hex-2-enoyl-CoA + H2O (R04749, EC 4.2.1.17). Catalysed by enoyl-CoA hydratase: ECHS1; enoyl-CoA hydratase / 3-hydroxyacyl-CoA dehydrogenase / 3,2-trans-enoyl-CoA isomerase: EHHADH; enoyl-CoA hydratase / long-chain 3-hydroxyacyl-CoA dehydrogenase: HADHA.
23) (S)-Hydroxyhexanoyl-CoA <=> 3-Oxohexanoyl-CoA. (S)-Hydroxyhexanoyl-CoA + NAD+ <=> 3-Oxohexanoyl-CoA + NADH + H+ (R04748, EC 1.1.1.211, 1.1.1.35). Catalysed by enoyl-CoA hydratase / 3-hydroxyacyl-CoA dehydrogenase / 3,2-trans-enoyl-CoA isomerase: EHHADH; enoyl-CoA hydratase / long-chain 3-hydroxyacyl-CoA dehydrogenase: HADHA.
24) 3-Oxohexanoyl-CoA <=> Butanoyl-CoA + Acetyl-CoA. Acetyl-CoA + Butanoyl-CoA <=> CoA + 3-Oxohexanoyl-CoA (R01177, EC 2.3.1.16, 2.3.1.9). Catalysed by acetyl-CoA C-acetyltransferase: ACAT1 (308266589); acetyl-CoA acyltransferase 2: ACAA2.
25) Butanoyl-CoA <=> Crotonoyl-CoA. Butanoyl-CoA + FAD <=> FADH2 + Crotonoyl-CoA (R01175, EC 1.3.3.6, 1.3.8.7). Catalysed by acyl-CoA oxidase: ACOX3, ACOX1; acyl-CoA dehydrogenase: ACADM.
26) Crotonoyl-CoA <=> (S)-3-Hydroxybutanoyl-CoA. (S)-3-Hydroxybutanoyl-CoA <=> Crotonoyl-CoA + H2O (R03026, EC 4.2.1.17). Catalysed by enoyl-CoA hydratase: ECHS1; enoyl-CoA hydratase / 3-hydroxyacyl-CoA dehydrogenase / 3,2-trans-enoyl-CoA isomerase: EHHADH; enoyl-CoA hydratase / long-chain 3-hydroxyacyl-CoA dehydrogenase: HADHA.
27) (S)-3-Hydroxybutanoyl-CoA <=> Acetoacetyl-CoA. (S)-3-Hydroxybutanoyl-CoA + NAD+ <=> Acetoacetyl-CoA + NADH + H+ (R01975, EC 1.1.1.35). Catalysed by enoyl-CoA hydratase / 3-hydroxyacyl-CoA dehydrogenase / 3,2-trans-enoyl-CoA isomerase: EHHADH.
28) Acetoacetyl-CoA <=> Acetyl-CoA. 2 Acetyl-CoA <=> CoA + Acetoacetyl-CoA (R00238, EC 2.3.1.16, 2.3.1.9). Catalysed by acetyl-CoA C-acetyltransferase: ACAT1; acetyl-CoA acyltransferase 2: ACAA2.

Reaction sequence 3 (genes listed for only part of it):
1) [Protein]-L-serine + UDP-N-acetyl-D-galactosamine <=> Tn antigen. UDP-N-acetyl-D-galactosamine + [Protein]-L-serine <=> UDP + Tn antigen (R05907, EC 2.4.1.41). Catalysed by polypeptide N-acetylgalactosaminyltransferase: GALNT13 (308259111).
2) Tn antigen <=> Thomsen-Friedenreich antigen. UDP-D-galactose + Tn antigen <=> UDP + Thomsen-Friedenreich antigen (R05908, EC 2.4.1.122). Catalysed by glycoprotein-N-acetylgalactosamine 3-beta-galactosyltransferase: C1GALT1 (308266812).
3) Thomsen-Friedenreich antigen <=> (Gal)1 (GalNAc)1 (GlcNAc)1 (Ser/Thr)1. UDP-N-acetyl-D-glucosamine + Thomsen-Friedenreich antigen <=> UDP + G00025 (R05912, EC 2.4.1.102). Catalysed by N-acetylglucosaminyltransferase 3, mucin type: GCNT3 (308259463); beta-1,6-N-acetylglucosaminyltransferase 4: GCNT4 (308265191).
4) From the product of step 1: Tn antigen <=> (GalNAc)1 (GlcNAc)1 (Ser/Thr)1. UDP-N-acetyl-D-glucosamine + Tn antigen <=> UDP + G00028 (R05909, EC 2.4.1.147). Catalysed by acetylgalactosaminyl-O-glycosyl-glycoprotein beta-1,3-N-acetylglucosaminyltransferase: B3GNT6 (308276373).
5) (GalNAc)1 (GlcNAc)1 (Ser/Thr)1 <=> (GalNAc)1 (GlcNAc)2 (Ser/Thr)1. UDP-N-acetyl-D-glucosamine + G00028 <=> UDP + G00029 (R05915, EC 2.4.1.148). Catalysed by N-acetylglucosaminyltransferase 3, mucin type: GCNT3.
6) From the product of step 1: Tn antigen <=> (GalNAc)1 (GlcNAc)1 (Ser/Thr)1. Reaction R05910.

Reaction sequence 4:
1) 1-Phosphatidyl-D-myo-inositol <=> 1-Phosphatidyl-1D-myo-inositol 4-phosphate. ATP + 1-Phosphatidyl-D-myo-inositol <=> ADP + 1-Phosphatidyl-1D-myo-inositol 4-phosphate (R03361, EC 2.7.1.67). Catalysed by phosphatidylinositol 4-kinase B: PI4KB (308261385).
2) 1-Phosphatidyl-1D-myo-inositol 4-phosphate <=> 1-Phosphatidyl-D-myo-inositol 4,5-bisphosphate. ATP + 1-Phosphatidyl-1D-myo-inositol 4-phosphate <=> ADP + 1-Phosphatidyl-D-myo-inositol 4,5-bisphosphate (R03469, EC 2.7.1.68). Catalysed by 1-phosphatidylinositol-4-phosphate 5-kinase: PIP5K1A (308260624), PIP5K1B (308272243), PIP5K1C (308275546).
3) 1-Phosphatidyl-D-myo-inositol 4,5-bisphosphate <=> D-myo-Inositol 1,4,5-trisphosphate. 1-Phosphatidyl-D-myo-inositol 4,5-bisphosphate + H2O <=> D-myo-Inositol 1,4,5-trisphosphate + 1,2-Diacyl-sn-glycerol (R03435, EC 3.1.4.11). Catalysed by phosphatidylinositol phospholipase C, gamma-1: PLCG1 (308277205); phosphatidylinositol phospholipase C, delta: PLCD4 (308258638), PLCD1 (308276978); phosphatidylinositol phospholipase C, beta: PLCB2 (308271478), PLCB3 (308275445), PLCB4 (308277559), PLCB1 (308277588); phosphatidylinositol phospholipase C, gamma-2: PLCG2 (308269082); phosphatidylinositol phospholipase C, eta: PLCH2 (308259722), PLCH1 (308263241).
4) D-myo-Inositol 1,4,5-trisphosphate <=> 1D-myo-Inositol 1,3,4,5-tetrakisphosphate. ATP + D-myo-Inositol 1,4,5-trisphosphate <=> ADP + 1D-myo-Inositol 1,3,4,5-tetrakisphosphate (R03433, EC 2.7.1.127). Catalysed by 1D-myo-inositol-triphosphate 3-kinase: ITPKB (308265089), ITPKC (308268463), ITPKA (308271556).

Reaction sequence 5:
1) Dimethylallyl diphosphate + Isopentenyl diphosphate <=> Geranyl diphosphate. Dimethylallyl diphosphate + Isopentenyl diphosphate <=> Diphosphate + Geranyl diphosphate (R01658, EC 2.5.1.1). Catalysed by farnesyl diphosphate synthase: FDPS (308259668); geranylgeranyl diphosphate synthase, type III: GGPS1 (308277776).
2) Geranyl diphosphate + Isopentenyl diphosphate <=> trans,trans-Farnesyl diphosphate. Geranyl diphosphate + Isopentenyl diphosphate <=> Diphosphate + trans,trans-Farnesyl diphosphate (R02003, EC 2.5.1.10). Catalysed by farnesyl diphosphate synthase: FDPS; geranylgeranyl diphosphate synthase, type III: GGPS1.
3) trans,trans-Farnesyl diphosphate + Isopentenyl diphosphate <=> Geranylgeranyl diphosphate. trans,trans-Farnesyl diphosphate + Isopentenyl diphosphate <=> Diphosphate + Geranylgeranyl diphosphate (R02061, EC 2.5.1.29). Catalysed by geranylgeranyl diphosphate synthase, type III: GGPS1.

Reaction sequence 6:
1) L-Arginine <=> Guanidinoacetate. L-Arginine + Glycine <=> L-Ornithine + Guanidinoacetate (R00565, EC 2.1.4.1). Catalysed by glycine amidinotransferase: GATM (308271245).
2) Guanidinoacetate <=> Creatine. S-Adenosyl-L-methionine + Guanidinoacetate <=> S-Adenosyl-L-homocysteine + Creatine (R01883, EC 2.1.1.2). Catalysed by guanidinoacetate N-methyltransferase: GAMT (308275288).
3) Creatine <=> Phosphocreatine. ATP + Creatine <=> ADP + Phosphocreatine (R01881, EC 2.7.3.2). Catalysed by creatine kinase: CKMT1B (308270742), CKMT2 (308270942), CKB (308271168).
4) Phosphocreatine <=> Creatinine. Phosphocreatine <=> Creatinine + Orthophosphate (R07420). Non-enzymatic.

Reaction sequence 7:
1) Triacylglycerol <=> 1,2-Diacyl-sn-glycerol. Triacylglycerol + H2O <=> 1,2-Diacyl-sn-glycerol + Fatty acid (R02250, EC 3.1.1.3). Catalysed by bile salt-stimulated lipase: CEL (308272303); pancreatic triacylglycerol lipase: LOC308261590 (308261590), LOC308262190 (308262190), LOC308262191 (308262191); pancreatic lipase-related protein 1: PNLIPRP1 (308262462); pancreatic lipase-related protein 2: LOC308262641 (308262641); patatin-like phospholipase domain-containing protein 2: PNPLA2 (308273146); endothelial lipase: LIPG (308276179).
2) 1,2-Diacyl-sn-glycerol <=> 1-Acylglycerol. 1,2-Diacyl-sn-glycerol + H2O <=> 1-Acylglycerol + Fatty acid (R02687, EC 3.1.1.3). Catalysed by bile salt-stimulated lipase: CEL; pancreatic triacylglycerol lipase: LOC308261590, LOC308262190, LOC308262191; pancreatic lipase-related protein 1: PNLIPRP1; pancreatic lipase-related protein 2: LOC308262641; patatin-like phospholipase domain-containing protein 2: PNPLA2; endothelial lipase: LIPG.
3) 1-Acylglycerol <=> Glycerol. 1-Acylglycerol + H2O <=> Glycerol + Fatty acid (R01351, EC 3.1.1.23). Catalysed by abhydrolase domain-containing protein 16A: ABHD16A (308272797).

Reaction sequence 8 (genes listed for only part of it):
1) (Gal)2 (GlcA)1 (Xyl)1 (Ser)1 <=> (Gal)2 (GalNAc)1 (GlcA)1 (Xyl)1 (Ser)1. Reaction R05929.
2) (Gal)2 (GalNAc)1 (GlcA)1 (Xyl)1 (Ser)1 <=> (Gal)2 (GalNAc)1 (GlcA)2 (Xyl)1 (Ser)1. UDP-D-glucuronate + G00158 <=> UDP + G00159 (R05931, EC 2.4.1.226). Catalysed by chondroitin polymerizing factor: CHPF (308259328).
3) (Gal)2 (GalNAc)1 (GlcA)2 (Xyl)1 (Ser)1 <=> (Gal)2 (GalNAc)2 (GlcA)2 (Xyl)1 (Ser)1. UDP-N-acetyl-D-galactosamine + G00159 <=> UDP + G00160 (R05932, EC 2.4.1.175). Catalysed by chondroitin polymerizing factor: CHPF.

Reaction sequence 9 (genes listed for only part of it):
1) alpha-D-Glucose <=> alpha-D-Glucose 6-phosphate. ATP + alpha-D-Glucose <=> ADP + alpha-D-Glucose 6-phosphate (R01786, EC 2.7.1.1). Catalysed by hexokinase: HK1 (308261768), HKDC1 (308261769), HK2 (308273783), HK3 (308279366).
2) alpha-D-Glucose 6-phosphate <=> D-Glucose 1-phosphate. D-Glucose 1-phosphate <=> alpha-D-Glucose 6-phosphate (R00959, EC 5.4.2.2). Catalysed by phosphoglucomutase: PGM1 (308260578).
3) D-Glucose 1-phosphate <=> UDP-glucose. Reaction R00289.

Reaction sequence 10 (genes listed for only part of it):
1) Betaine <=> N,N-Dimethylglycine. Betaine + L-Homocysteine <=> N,N-Dimethylglycine + L-Methionine (R02821, EC 2.1.1.5). Catalysed by betaine-homocysteine S-methyltransferase: LOC308276202 (308276202).
2) N,N-Dimethylglycine <=> Sarcosine. Reaction R01565.
3) Sarcosine <=> Glycine. Sarcosine + Tetrahydrofolate + Electron-transferring flavoprotein <=> Glycine + 5,10-Methylenetetrahydrofolate + Reduced electron-transferring flavoprotein (R00611, EC 1.5.8.3). Catalysed by sarcosine dehydrogenase: SARDH (308272504).

Reaction sequence 11 (genes listed for only part of it):
1) Dolichyl phosphate <=> N-Acetyl-D-glucosaminyldiphosphodolichol. Reaction R05969.
2) N-Acetyl-D-glucosaminyldiphosphodolichol <=> N,N'-Chitobiosyldiphosphodolichol. UDP-N-acetyl-D-glucosamine + N-Acetyl-D-glucosaminyldiphosphodolichol <=> UDP + N,N'-Chitobiosyldiphosphodolichol (R05970, EC 2.4.1.141). Catalysed by beta-1,4-N-acetylglucosaminyltransferase: ALG13 (308279343).
3) N,N'-Chitobiosyldiphosphodolichol <=> (GlcNAc)2 (Man)1 (PP-Dol)1. GDP-D-mannose + N,N'-Chitobiosyldiphosphodolichol <=> GDP + G00003 (R05972, EC 2.4.1.142). Catalysed by beta-1,4-mannosyltransferase: ALG1 (308268171).
4) (GlcNAc)2 (Man)1 (PP-Dol)1 <=> (GlcNAc)2 (Man)2 (PP-Dol)1. GDP-D-mannose + G00003 <=> GDP + G00004 (R05973, EC 2.4.1.132). Catalysed by alpha-1,3/alpha-1,6-mannosyltransferase: ALG2 (308272147).
5) (GlcNAc)2 (Man)2 (PP-Dol)1 <=> (GlcNAc)2 (Man)3 (PP-Dol)1. GDP-D-mannose + G00004 <=> GDP + G00005 (R06238, EC 2.4.1.257). Catalysed by alpha-1,3/alpha-1,6-mannosyltransferase: ALG2.
6) (GlcNAc)2 (Man)3 (PP-Dol)1 <=> (GlcNAc)2 (Man)4 (PP-Dol)1. G00005 + GDP-D-mannose <=> G10526 + GDP (R06127, EC 2.4.1.131). Catalysed by alpha-1,2-mannosyltransferase: ALG11 (308258424).
7) (GlcNAc)2 (Man)4 (PP-Dol)1 <=> (GlcNAc)2 (Man)5 (PP-Dol)1. G10526 + GDP-D-mannose <=> G00006 + GDP (R06128, EC 2.4.1.131). Catalysed by alpha-1,2-mannosyltransferase: ALG11.
8) (GlcNAc)2 (Man)5 (PP-Dol)1 <=> (GlcNAc)2 (Man)6 (PP-Dol)1. Reaction R06258.
9) (GlcNAc)2 (Man)6 (PP-Dol)1 <=> (GlcNAc)2 (Man)7 (PP-Dol)1. Dolichyl phosphate D-mannose + G10595 <=> Dolichyl phosphate + G10596 (R06259, EC 2.4.1.259). Catalysed by alpha-1,2-mannosyltransferase: ALG9 (308278344).
10) (GlcNAc)2 (Man)7 (PP-Dol)1 <=> (GlcNAc)2 (Man)8 (PP-Dol)1. Dolichyl phosphate D-mannose + G10596 <=> Dolichyl phosphate + G10597 (R06260, EC 2.4.1.260). Catalysed by alpha-1,6-mannosyltransferase: ALG12 (308269920).
11) (GlcNAc)2 (Man)8 (PP-Dol)1 <=> (GlcNAc)2 (Man)9 (PP-Dol)1. Dolichyl phosphate D-mannose + G10597 <=> Dolichyl phosphate + G00007 (R06261, EC 2.4.1.261). Catalysed by alpha-1,2-mannosyltransferase: ALG9.
12) From the substrate of step 1: Dolichyl phosphate <=> Dolichyl beta-D-glucosyl phosphate. UDP-glucose + Dolichyl phosphate <=> UDP + Dolichyl beta-D-glucosyl phosphate (R01005, EC 2.4.1.117). Catalysed by dolichyl-phosphate beta-glucosyltransferase: ALG5 (308258562).
13) Dolichyl beta-D-glucosyl phosphate + (GlcNAc)2 (Man)9 (PP-Dol)1 <=> (Glc)1 (GlcNAc)2 (Man)9 (PP-Dol)1. Dolichyl D-glucosyl phosphate + G00007 <=> Dolichyl phosphate + G10598 (R06262, EC 2.4.1.267). Catalysed by alpha-1,3-glucosyltransferase: ALG6 (308260579).
14) (Glc)1 (GlcNAc)2 (Man)9 (PP-Dol)1 <=> (Glc)2 (GlcNAc)2 (Man)9 (PP-Dol)1. Dolichyl D-glucosyl phosphate + G10598 <=> Dolichyl phosphate + G10599 (R06263, EC 2.4.1.265). Catalysed by alpha-1,3-glucosyltransferase: ALG8 (308262561).
15) (Glc)2 (GlcNAc)2 (Man)9 (PP-Dol)1 <=> (Glc)3 (GlcNAc)2 (Man)9 (PP-Dol)1. Dolichyl D-glucosyl phosphate + G10599 <=> Dolichyl phosphate + G00008 (R06264, EC 2.4.1.256). Catalysed by alpha-1,2-glucosyltransferase: ALG10 (308270019).

Reaction sequence 12 (genes listed for only part of it):
1) Acetyl-CoA + Oxaloacetate <=> Citrate. Reaction R00351.
2) Citrate <=> Isocitrate. Citrate <=> cis-Aconitate + H2O (R01325, EC 4.2.1.3). Catalysed by aconitate hydratase: ACO2 (308269693), ACO1 (308271963). Then: Isocitrate <=> cis-Aconitate + H2O (R01900, EC 4.2.1.3). Catalysed by aconitate hydratase: ACO2, ACO1. Alternatively: Citrate <=> Isocitrate (R01324, EC 4.2.1.3). Catalysed by aconitate hydratase: ACO2, ACO1.
3) Isocitrate <=> 2-Oxoglutarate. Isocitrate + NAD+ <=> 2-Oxoglutarate + CO2 + NADH + H+ (R00709, EC 1.1.1.41). Catalysed by isocitrate dehydrogenase (NAD+): IDH3A (308260890), IDH3B (308277406), IDH3G (308279250).
4) 2-Oxoglutarate + Enzyme N6-(lipoyl)lysine => [Dihydrolipoyllysine-residue succinyltransferase] S-succinyldihydrolipoyllysine. 2-Oxoglutarate + Thiamin diphosphate <=> 3-Carboxy-1-hydroxypropyl-ThPP + CO2 (R00621, EC 1.2.4.2). Catalysed by 2-oxoglutarate dehydrogenase E1 component: OGDHL (308261976), OGDH (308266605). Then: 3-Carboxy-1-hydroxypropyl-ThPP + Enzyme N6-(lipoyl)lysine <=> [Dihydrolipoyllysine-residue succinyltransferase] S-succinyldihydrolipoyllysine + Thiamin diphosphate (R03316, EC 1.2.4.2). Catalysed by 2-oxoglutarate dehydrogenase E1 component: OGDHL, OGDH. Alternatively: 2-Oxoglutarate + Enzyme N6-(lipoyl)lysine <=> [Dihydrolipoyllysine-residue succinyltransferase] S-succinyldihydrolipoyllysine + CO2 (R01700, EC 1.2.4.2). Catalysed by 2-oxoglutarate dehydrogenase E1 component: OGDHL, OGDH.
5) [Dihydrolipoyllysine-residue succinyltransferase] S-succinyldihydrolipoyllysine => Succinyl-CoA + Enzyme N6-(dihydrolipoyl)lysine. Reaction R02570.
6) Enzyme N6-(dihydrolipoyl)lysine <=> Enzyme N6-(lipoyl)lysine. Enzyme N6-(dihydrolipoyl)lysine + NAD+ <=> Enzyme N6-(lipoyl)lysine + NADH + H+ (R07618, EC 1.8.1.4). Catalysed by dihydrolipoyl dehydrogenase: DLD (308266614).
7) Succinyl-CoA <=> Succinate. GTP + Succinate + CoA <=> GDP + Orthophosphate + Succinyl-CoA (R00432, EC 6.2.1.4). Catalysed by succinyl-CoA synthetase alpha subunit: SUCLG1 (308274131); succinyl-CoA synthetase beta subunit: SUCLA2 (308259061). Alternatively: ITP + Succinate + CoA <=> IDP + Orthophosphate + Succinyl-CoA (R00727, EC 6.2.1.4). Catalysed by succinyl-CoA synthetase alpha subunit: SUCLG1; succinyl-CoA synthetase beta subunit: SUCLA2.
8) Succinate <=> Fumarate. Reaction R02164.
9) Fumarate <=> (S)-Malate. (S)-Malate <=> Fumarate + H2O (R01082, EC 4.2.1.2). Catalysed by fumarate hydratase, class II: FH (308264810).
10) (S)-Malate <=> Oxaloacetate. (S)-Malate + NAD+ <=> Oxaloacetate + NADH + H+ (R00342, EC 1.1.1.37). Catalysed by malate dehydrogenase: MDH2 (308268286).

Reaction sequence 13 (genes listed for only part of it):
1) alpha-D-Glucose <=> alpha-D-Glucose 6-phosphate. Reaction R01786 (HK1, HKDC1, HK2, HK3), as in step 1 of reaction sequence 9.
2) alpha-D-Glucose 6-phosphate <=> D-Fructose 6-phosphate. Reaction R13199.
3) D-Fructose 6-phosphate <=> D-Fructose 1,6-bisphosphate. ATP + D-Fructose 6-phosphate <=> ADP + D-Fructose 1,6-bisphosphate (R00756, EC 2.7.1.11). Catalysed by 6-phosphofructokinase 1: PFKL (308263115), PFKM (308269817), PFKP (308277780).
4) D-Fructose 1,6-bisphosphate <=> Glycerone phosphate + D-Glyceraldehyde 3-phosphate (R01068, EC 4.1.2.13). Catalysed by fructose-bisphosphate aldolase, class I: ALDOA (308269353), ALDOB (308272707), ALDOC (308275849).
5) Glycerone phosphate <=> D-Glyceraldehyde 3-phosphate. D-Glyceraldehyde 3-phosphate <=> Glycerone phosphate (R01015, EC 5.3.1.1). Catalysed by triosephosphate isomerase (TIM): TPI1 (308269869).
6) D-Glyceraldehyde 3-phosphate <=> 3-Phospho-D-glyceroyl phosphate. Reaction R01061 or R01063.
7) 3-Phospho-D-glyceroyl phosphate <=> 3-Phospho-D-glycerate. Reaction R01512.
8) 3-Phospho-D-glycerate <=> 2-Phospho-D-glycerate. 2-Phospho-D-glycerate <=> 3-Phospho-D-glycerate (R01518, EC 5.4.2.11). Catalysed by 2,3-bisphosphoglycerate-dependent phosphoglycerate mutase: PGAM1 (308261709), PGAM2 (308266602); bisphosphoglycerate/phosphoglycerate mutase: BPGM (308267183).
9) 2-Phospho-D-glycerate <=> Phosphoenolpyruvate. 2-Phospho-D-glycerate <=> Phosphoenolpyruvate + H2O (R00658, EC 4.2.1.11). Catalysed by enolase 4: ENO4 (308262128).
10) Phosphoenolpyruvate <=> Pyruvate. ATP + Pyruvate <=> ADP + Phosphoenolpyruvate (R00200, EC 2.7.1.40). Catalysed by pyruvate kinase: PKM (308260860); pyruvate kinase isozymes R/L: PKLR (308260270).

Reaction sequence 14 (genes listed for only part of it):
1) Dolichyl phosphate D-mannose + [Protein]-L-serine <=> (Man)1 (Ser/Thr)1. Reaction R07620.
2) (Man)1 (Ser/Thr)1 <=> (GlcNAc)1 (Man)1 (Ser/Thr)1. UDP-N-acetyl-D-glucosamine + G13027 <=> UDP + G13087 (R11407, EC 2.4.1.312). Catalysed by protein O-mannose beta-1,4-N-acetylglucosaminyltransferase: POMGNT2 (308276317).

Name of this pathway: Metabolic pathways - Muscardinus avellanarius (hazel dormouse)
KEGG pathway mave01100
Class: Pathway map
